Bradyrhizobium japonicum_GCF_001887695.1 (jmcamza/biotech-strains-gems): NAD Metabolism
Organism: Bradyrhizobium japonicum
4 reactions and 4 genes.
The model file names no subsystems; reactions are grouped by the subsystem or pathway that their identifiers have in BiGG, VMH, KEGG or MetaCyc, so a group may be only a fragment of its pathway.

1. Nicotinate-mononucleotide adenylyltransferase (NADS2), EC 6.3.5.1
   ATP + Deamino-NAD+ + L-Glutamine + H2O → AMP + L-Glutamate + H+ + NAD+ + Diphosphate  (cytosol)
   Genes: WP_071913833.1 or WP_071915139.1 or WP_071915348.1

2. Nicotinamide ribonucleotide phosphohydrolase (NMNHYD), EC 3.1.3.5
   H2O + NMN → Phosphate + N Ribosylnicotinamide C11H15N2O5  (cytosol)
   Genes: WP_071908647.1

3. Nicotinate D-ribonucleotide synthase (ATP) (NICRNS), EC 2.7.1.173
   ATP + Nicotinate D-ribonucleoside → ADP + H+ + Nicotinate D-ribonucleotide  (cytosol)
   Genes: WP_071908647.1

4. 5'-nucleotidase (NT5C), EC 3.1.3.5
   H2O + Nicotinate D-ribonucleotide → Phosphate + Nicotinate D-ribonucleoside  (cytosol)